Pathway: Metabolic pathways - Streptococcus pneumoniae TIGR4 (virulent serotype 4) (part 1 of 4)
KEGG pathway spn01100
Organism: Streptococcus pneumoniae TIGR4 (virulent serotype 4) (Prokaryotes > Bacteria > Bacilli > Streptococcus)
Genes are placed on KEGG's reference pathway by orthology. The organism may not use every step.
Class: Pathway map

Fatty acid biosynthesis, elongation (module M00083, complete in this genome):
1) Acetyl-[acyl-carrier protein] + Malonyl-[acyl-carrier protein] <=> Acetoacetyl-[acp]. Acetyl-[acyl-carrier protein] + Malonyl-[acyl-carrier protein] <=> Acetoacetyl-[acp] + CO2 + Acyl-carrier protein (R04355, EC 2.3.1.179). Catalysed by 3-oxoacyl-[acyl-carrier-protein] synthase II: fabF (SP_0422).
2) Acetoacetyl-[acp] <=> (3R)-3-Hydroxybutanoyl-[acyl-carrier protein]. (3R)-3-Hydroxybutanoyl-[acyl-carrier protein] + NADP+ <=> Acetoacetyl-[acp] + NADPH + H+ (R04533, EC 1.1.1.100). Catalysed by 3-oxoacyl-[acyl-carrier protein] reductase: fabG (SP_0421), SP_0793.
3) (3R)-3-Hydroxybutanoyl-[acyl-carrier protein] <=> But-2-enoyl-[acyl-carrier protein]. (3R)-3-Hydroxybutanoyl-[acyl-carrier protein] <=> But-2-enoyl-[acyl-carrier protein] + H2O (R04428, EC 4.2.1.59). Catalysed by 3-hydroxyacyl-[acyl-carrier-protein] dehydratase: fabZ (SP_0424).
4) But-2-enoyl-[acyl-carrier protein] <=> Butyryl-[acp]. Butyryl-[acp] + NAD+ <=> But-2-enoyl-[acyl-carrier protein] + NADH + H+ (R04429, EC 1.3.1.9). Catalysed by enoyl-[acyl-carrier protein] reductase II: fabK (SP_0419).
5) Butyryl-[acp] + Malonyl-[acyl-carrier protein] <=> 3-Oxohexanoyl-[acp]. Butyryl-[acp] + Malonyl-[acyl-carrier protein] <=> 3-Oxohexanoyl-[acp] + CO2 + Acyl-carrier protein (R04952, EC 2.3.1.179). Catalysed by 3-oxoacyl-[acyl-carrier-protein] synthase II: fabF.
6) 3-Oxohexanoyl-[acp] <=> (3R)-3-Hydroxyhexanoyl-[acyl-carrier protein]. (3R)-3-Hydroxyhexanoyl-[acyl-carrier protein] + NADP+ <=> 3-Oxohexanoyl-[acp] + NADPH + H+ (R04953, EC 1.1.1.100). Catalysed by 3-oxoacyl-[acyl-carrier protein] reductase: fabG, SP_0793.
7) (3R)-3-Hydroxyhexanoyl-[acyl-carrier protein] <=> trans-Hex-2-enoyl-[acp]. (3R)-3-Hydroxyhexanoyl-[acyl-carrier protein] <=> trans-Hex-2-enoyl-[acp] + H2O (R04954, EC 4.2.1.59). Catalysed by 3-hydroxyacyl-[acyl-carrier-protein] dehydratase: fabZ.
8) trans-Hex-2-enoyl-[acp] <=> Hexanoyl-[acp]. Hexanoyl-[acp] + NAD+ <=> trans-Hex-2-enoyl-[acp] + NADH + H+ (R04955, EC 1.3.1.9). Catalysed by enoyl-[acyl-carrier protein] reductase II: fabK.
9) Hexanoyl-[acp] + Malonyl-[acyl-carrier protein] <=> 3-Oxooctanoyl-[acp]. Hexanoyl-[acp] + Malonyl-[acyl-carrier protein] <=> 3-Oxooctanoyl-[acp] + CO2 + Acyl-carrier protein (R04957, EC 2.3.1.179). Catalysed by 3-oxoacyl-[acyl-carrier-protein] synthase II: fabF.
10) 3-Oxooctanoyl-[acp] <=> (3R)-3-Hydroxyoctanoyl-[acyl-carrier protein]. (3R)-3-Hydroxyoctanoyl-[acyl-carrier protein] + NADP+ <=> 3-Oxooctanoyl-[acp] + NADPH + H+ (R04536, EC 1.1.1.100). Catalysed by 3-oxoacyl-[acyl-carrier protein] reductase: fabG, SP_0793.
11) (3R)-3-Hydroxyoctanoyl-[acyl-carrier protein] <=> trans-Oct-2-enoyl-[acp]. (3R)-3-Hydroxyoctanoyl-[acyl-carrier protein] <=> trans-Oct-2-enoyl-[acp] + H2O (R04537, EC 4.2.1.59). Catalysed by 3-hydroxyacyl-[acyl-carrier-protein] dehydratase: fabZ.
12) trans-Oct-2-enoyl-[acp] <=> Octanoyl-[acp]. Octanoyl-[acp] + NAD+ <=> trans-Oct-2-enoyl-[acp] + NADH + H+ (R04958, EC 1.3.1.9). Catalysed by enoyl-[acyl-carrier protein] reductase II: fabK.
13) Octanoyl-[acp] + Malonyl-[acyl-carrier protein] <=> 3-Oxodecanoyl-[acp]. Octanoyl-[acp] + Malonyl-[acyl-carrier protein] <=> 3-Oxodecanoyl-[acp] + CO2 + Acyl-carrier protein (R04960, EC 2.3.1.179). Catalysed by 3-oxoacyl-[acyl-carrier-protein] synthase II: fabF.
14) 3-Oxodecanoyl-[acp] <=> (3R)-3-Hydroxydecanoyl-[acyl-carrier protein]. (3R)-3-Hydroxydecanoyl-[acyl-carrier protein] + NADP+ <=> 3-Oxodecanoyl-[acp] + NADPH (R04534, EC 1.1.1.100). Catalysed by 3-oxoacyl-[acyl-carrier protein] reductase: fabG, SP_0793.
15) (3R)-3-Hydroxydecanoyl-[acyl-carrier protein] <=> trans-Dec-2-enoyl-[acp]. (3R)-3-Hydroxydecanoyl-[acyl-carrier protein] <=> trans-Dec-2-enoyl-[acp] + H2O (R04535, EC 4.2.1.59). Catalysed by 3-hydroxyacyl-[acyl-carrier-protein] dehydratase: fabZ.
16) trans-Dec-2-enoyl-[acp] <=> Decanoyl-[acp]. Decanoyl-[acp] + NAD+ <=> trans-Dec-2-enoyl-[acp] + NADH + H+ (R04961, EC 1.3.1.9). Catalysed by enoyl-[acyl-carrier protein] reductase II: fabK.
17) Decanoyl-[acp] + Malonyl-[acyl-carrier protein] <=> 3-Oxododecanoyl-[acp]. Decanoyl-[acp] + Malonyl-[acyl-carrier protein] <=> 3-Oxododecanoyl-[acp] + CO2 + Acyl-carrier protein (R04963, EC 2.3.1.179). Catalysed by 3-oxoacyl-[acyl-carrier-protein] synthase II: fabF.
18) 3-Oxododecanoyl-[acp] <=> (3R)-3-Hydroxydodecanoyl-[acyl-carrier protein]. (3R)-3-Hydroxydodecanoyl-[acyl-carrier protein] + NADP+ <=> 3-Oxododecanoyl-[acp] + NADPH + H+ (R04964, EC 1.1.1.100). Catalysed by 3-oxoacyl-[acyl-carrier protein] reductase: fabG, SP_0793.
19) (3R)-3-Hydroxydodecanoyl-[acyl-carrier protein] <=> trans-Dodec-2-enoyl-[acp]. (3R)-3-Hydroxydodecanoyl-[acyl-carrier protein] <=> trans-Dodec-2-enoyl-[acp] + H2O (R04965, EC 4.2.1.59). Catalysed by 3-hydroxyacyl-[acyl-carrier-protein] dehydratase: fabZ.
20) trans-Dodec-2-enoyl-[acp] <=> Dodecanoyl-[acyl-carrier protein]. Dodecanoyl-[acyl-carrier protein] + NAD+ <=> trans-Dodec-2-enoyl-[acp] + NADH + H+ (R04724, EC 1.3.1.9). Catalysed by enoyl-[acyl-carrier protein] reductase II: fabK.
21) Dodecanoyl-[acyl-carrier protein] + Malonyl-[acyl-carrier protein] <=> 3-Oxotetradecanoyl-[acp]. Dodecanoyl-[acyl-carrier protein] + Malonyl-[acyl-carrier protein] <=> 3-Oxotetradecanoyl-[acp] + CO2 + Acyl-carrier protein (R04726, EC 2.3.1.179). Catalysed by 3-oxoacyl-[acyl-carrier-protein] synthase II: fabF.
22) 3-Oxotetradecanoyl-[acp] <=> (3R)-3-Hydroxytetradecanoyl-[acyl-carrier protein]. (3R)-3-Hydroxytetradecanoyl-[acyl-carrier protein] + NADP+ <=> 3-Oxotetradecanoyl-[acp] + NADPH + H+ (R04566, EC 1.1.1.100). Catalysed by 3-oxoacyl-[acyl-carrier protein] reductase: fabG, SP_0793.
23) (3R)-3-Hydroxytetradecanoyl-[acyl-carrier protein] <=> trans-Tetradec-2-enoyl-[acp]. (3R)-3-Hydroxytetradecanoyl-[acyl-carrier protein] <=> trans-Tetradec-2-enoyl-[acp] + H2O (R04568, EC 4.2.1.59). Catalysed by 3-hydroxyacyl-[acyl-carrier-protein] dehydratase: fabZ.
24) trans-Tetradec-2-enoyl-[acp] <=> Tetradecanoyl-[acp]. Tetradecanoyl-[acp] + NAD+ <=> trans-Tetradec-2-enoyl-[acp] + NADH + H+ (R04966, EC 1.3.1.9). Catalysed by enoyl-[acyl-carrier protein] reductase II: fabK.
25) Tetradecanoyl-[acp] + Malonyl-[acyl-carrier protein] <=> 3-Oxohexadecanoyl-[acp]. Tetradecanoyl-[acp] + Malonyl-[acyl-carrier protein] <=> 3-Oxohexadecanoyl-[acp] + CO2 + Acyl-carrier protein (R04968, EC 2.3.1.179). Catalysed by 3-oxoacyl-[acyl-carrier-protein] synthase II: fabF.
26) 3-Oxohexadecanoyl-[acp] <=> (3R)-3-Hydroxypalmitoyl-[acyl-carrier protein]. (3R)-3-Hydroxypalmitoyl-[acyl-carrier protein] + NADP+ <=> 3-Oxohexadecanoyl-[acp] + NADPH + H+ (R04543, EC 1.1.1.100). Catalysed by 3-oxoacyl-[acyl-carrier protein] reductase: fabG, SP_0793.
27) (3R)-3-Hydroxypalmitoyl-[acyl-carrier protein] <=> trans-Hexadec-2-enoyl-[acp]. (3R)-3-Hydroxypalmitoyl-[acyl-carrier protein] <=> trans-Hexadec-2-enoyl-[acp] + H2O (R04544, EC 4.2.1.59). Catalysed by 3-hydroxyacyl-[acyl-carrier-protein] dehydratase: fabZ.
28) trans-Hexadec-2-enoyl-[acp] <=> Hexadecanoyl-[acp]. Hexadecanoyl-[acp] + NAD+ <=> trans-Hexadec-2-enoyl-[acp] + NADH + H+ (R04969, EC 1.3.1.9). Catalysed by enoyl-[acyl-carrier protein] reductase II: fabK.

Valine/isoleucine biosynthesis, pyruvate => valine / 2-oxobutanoate => isoleucine (module M00019, complete in this genome):
1) Pyruvate <=> (S)-2-Acetolactate. (S)-2-Acetolactate + CO2 <=> 2 Pyruvate (R00226, EC 2.2.1.6). Catalysed by acetolactate synthase I/II/III large subunit: ilvB (SP_0445); acetolactate synthase I/III small subunit: ilvN (SP_0446).
2) (S)-2-Acetolactate <=> 3-Hydroxy-3-methyl-2-oxobutanoic acid (R05071, EC 1.1.1.86). Catalysed by ketol-acid reductoisomerase: ilvC (SP_0447).
3) 3-Hydroxy-3-methyl-2-oxobutanoic acid => (R)-2,3-Dihydroxy-3-methylbutanoate. (R)-2,3-Dihydroxy-3-methylbutanoate + NADP+ <=> 3-Hydroxy-3-methyl-2-oxobutanoic acid + NADPH + H+ (R04440, EC 1.1.1.86). Catalysed by ketol-acid reductoisomerase: ilvC.
- Alternative to steps 2-3: (S)-2-Acetolactate => (R)-2,3-Dihydroxy-3-methylbutanoate. (R)-2,3-Dihydroxy-3-methylbutanoate + NADP+ <=> (S)-2-Acetolactate + NADPH + H+ (R04439, EC 1.1.1.86). Catalysed by ketol-acid reductoisomerase: ilvC.
4) (R)-2,3-Dihydroxy-3-methylbutanoate <=> 3-Methyl-2-oxobutanoic acid. (R)-2,3-Dihydroxy-3-methylbutanoate <=> 3-Methyl-2-oxobutanoic acid + H2O (R04441, EC 4.2.1.9). Catalysed by dihydroxy-acid dehydratase: ilvD (SP_2126).
5) 3-Methyl-2-oxobutanoic acid <=> L-Valine. L-Valine + 2-Oxoglutarate <=> 3-Methyl-2-oxobutanoic acid + L-Glutamate (R01214, EC 2.6.1.42). Catalysed by branched-chain amino acid aminotransferase: ilvE (SP_0856).
6) New starting compound: 2-Oxobutanoate <=> (S)-2-Aceto-2-hydroxybutanoate. Pyruvate + 2-Oxobutanoate <=> (S)-2-Aceto-2-hydroxybutanoate + CO2 (R08648, EC 2.2.1.6). Catalysed by acetolactate synthase I/II/III large subunit: ilvB; acetolactate synthase I/III small subunit: ilvN.
7) (S)-2-Aceto-2-hydroxybutanoate <=> (R)-3-Hydroxy-3-methyl-2-oxopentanoate (R05069, EC 1.1.1.86). Catalysed by ketol-acid reductoisomerase: ilvC.
8) (R)-3-Hydroxy-3-methyl-2-oxopentanoate => (R)-2,3-Dihydroxy-3-methylpentanoate. (R)-2,3-Dihydroxy-3-methylpentanoate + NADP+ <=> (R)-3-Hydroxy-3-methyl-2-oxopentanoate + NADPH + H+ (R05068, EC 1.1.1.86). Catalysed by ketol-acid reductoisomerase: ilvC.
9) (R)-2,3-Dihydroxy-3-methylpentanoate <=> (S)-3-Methyl-2-oxopentanoic acid. (R)-2,3-Dihydroxy-3-methylpentanoate <=> (S)-3-Methyl-2-oxopentanoic acid + H2O (R05070, EC 4.2.1.9). Catalysed by dihydroxy-acid dehydratase: ilvD.
10) (S)-3-Methyl-2-oxopentanoic acid <=> L-Isoleucine. L-Isoleucine + 2-Oxoglutarate <=> (S)-3-Methyl-2-oxopentanoic acid + L-Glutamate (R02199, EC 2.6.1.42). Catalysed by branched-chain amino acid aminotransferase: ilvE.

De novo purine biosynthesis, PRPP + glutamine => IMP (module M00048, complete in this genome):
1) 5-Phospho-alpha-D-ribose 1-diphosphate + L-Glutamine <=> 5-Phosphoribosylamine. 5-Phosphoribosylamine + Diphosphate + L-Glutamate <=> L-Glutamine + 5-Phospho-alpha-D-ribose 1-diphosphate + H2O (R01072, EC 2.4.2.14). Catalysed by amidophosphoribosyltransferase: purF (SP_0046).
2) 5-Phosphoribosylamine <=> 5'-Phosphoribosylglycinamide. ATP + 5-Phosphoribosylamine + Glycine <=> ADP + Orthophosphate + 5'-Phosphoribosylglycinamide (R04144, EC 6.3.4.13). Catalysed by phosphoribosylamine---glycine ligase: purD (SP_0051).
3) 5'-Phosphoribosylglycinamide <=> 5'-Phosphoribosyl-N-formylglycinamide. 10-Formyltetrahydrofolate + 5'-Phosphoribosylglycinamide <=> Tetrahydrofolate + 5'-Phosphoribosyl-N-formylglycinamide (R04325, EC 2.1.2.2). Catalysed by phosphoribosylglycinamide formyltransferase 1: purN (SP_0048).
4) 5'-Phosphoribosyl-N-formylglycinamide <=> 2-(Formamido)-N1-(5'-phosphoribosyl)acetamidine. ATP + 5'-Phosphoribosyl-N-formylglycinamide + L-Glutamine + H2O <=> ADP + Orthophosphate + 2-(Formamido)-N1-(5'-phosphoribosyl)acetamidine + L-Glutamate (R04463, EC 6.3.5.3). Catalysed by phosphoribosylformylglycinamidine synthase: SP_0045.
5) 2-(Formamido)-N1-(5'-phosphoribosyl)acetamidine <=> Aminoimidazole ribotide. ATP + 2-(Formamido)-N1-(5'-phosphoribosyl)acetamidine <=> ADP + Orthophosphate + Aminoimidazole ribotide (R04208, EC 6.3.3.1). Catalysed by phosphoribosylformylglycinamidine cyclo-ligase: purM (SP_0047).
6) Aminoimidazole ribotide <=> 5-Carboxyamino-1-(5-phospho-D-ribosyl)imidazole. ATP + Aminoimidazole ribotide + HCO3- <=> ADP + Orthophosphate + 5-Carboxyamino-1-(5-phospho-D-ribosyl)imidazole (R07404, EC 6.3.4.18). Catalysed by 5-(carboxyamino)imidazole ribonucleotide synthase: purK (SP_0054).
7) 5-Carboxyamino-1-(5-phospho-D-ribosyl)imidazole <=> 1-(5-Phospho-D-ribosyl)-5-amino-4-imidazolecarboxylate (R07405, EC 5.4.99.18). Catalysed by 5-(carboxyamino)imidazole ribonucleotide mutase: purE (SP_0053).
8) 1-(5-Phospho-D-ribosyl)-5-amino-4-imidazolecarboxylate <=> 1-(5'-Phosphoribosyl)-5-amino-4-(N-succinocarboxamide)-imidazole. ATP + 1-(5-Phospho-D-ribosyl)-5-amino-4-imidazolecarboxylate + L-Aspartate <=> ADP + Orthophosphate + 1-(5'-Phosphoribosyl)-5-amino-4-(N-succinocarboxamide)-imidazole (R04591, EC 6.3.2.6). Catalysed by phosphoribosylaminoimidazole-succinocarboxamide synthase: purC (SP_0044).
9) 1-(5'-Phosphoribosyl)-5-amino-4-(N-succinocarboxamide)-imidazole <=> 1-(5'-Phosphoribosyl)-5-amino-4-imidazolecarboxamide. 1-(5'-Phosphoribosyl)-5-amino-4-(N-succinocarboxamide)-imidazole <=> Fumarate + 1-(5'-Phosphoribosyl)-5-amino-4-imidazolecarboxamide (R04559, EC 4.3.2.2). Catalysed by adenylosuccinate lyase: purB (SP_0056).
10) 1-(5'-Phosphoribosyl)-5-amino-4-imidazolecarboxamide <=> 1-(5'-Phosphoribosyl)-5-formamido-4-imidazolecarboxamide. 10-Formyltetrahydrofolate + 1-(5'-Phosphoribosyl)-5-amino-4-imidazolecarboxamide <=> Tetrahydrofolate + 1-(5'-Phosphoribosyl)-5-formamido-4-imidazolecarboxamide (R04560, EC 2.1.2.3). Catalysed by phosphoribosylaminoimidazolecarboxamide formyltransferase / IMP cyclohydrolase: purH (SP_0050).
11) 1-(5'-Phosphoribosyl)-5-formamido-4-imidazolecarboxamide <=> IMP. IMP + H2O <=> 1-(5'-Phosphoribosyl)-5-formamido-4-imidazolecarboxamide (R01127, EC 3.5.4.10). Catalysed by phosphoribosylaminoimidazolecarboxamide formyltransferase / IMP cyclohydrolase: purH.

Glycolysis (Embden-Meyerhof pathway), glucose => pyruvate (module M00001, complete in this genome):
1) alpha-D-Glucose <=> alpha-D-Glucose 6-phosphate. ATP + alpha-D-Glucose <=> ADP + alpha-D-Glucose 6-phosphate (R01786, EC 2.7.1.2). Catalysed by glucokinase: gki (SP_0668).
2) alpha-D-Glucose 6-phosphate <=> D-Fructose 6-phosphate (R13199, EC 5.3.1.9). Catalysed by glucose-6-phosphate isomerase: pgi (SP_2070).
3) D-Fructose 6-phosphate <=> D-Fructose 1,6-bisphosphate. ATP + D-Fructose 6-phosphate <=> ADP + D-Fructose 1,6-bisphosphate (R00756, EC 2.7.1.11). Catalysed by 6-phosphofructokinase 1: pfk (SP_0896).
4) D-Fructose 1,6-bisphosphate <=> Glycerone phosphate + D-Glyceraldehyde 3-phosphate (R01068, EC 4.1.2.13). Catalysed by fructose-bisphosphate aldolase, class II: fba (SP_0605).
5) Glycerone phosphate <=> D-Glyceraldehyde 3-phosphate. D-Glyceraldehyde 3-phosphate <=> Glycerone phosphate (R01015, EC 5.3.1.1). Catalysed by triosephosphate isomerase (TIM): tpi (SP_1574).
6) D-Glyceraldehyde 3-phosphate <=> 3-Phospho-D-glyceroyl phosphate. D-Glyceraldehyde 3-phosphate + Orthophosphate + NAD+ <=> 3-Phospho-D-glyceroyl phosphate + NADH + H+ (R01061, EC 1.2.1.12). Catalysed by glyceraldehyde 3-phosphate dehydrogenase (phosphorylating): gap (SP_2012).
7) 3-Phospho-D-glyceroyl phosphate <=> 3-Phospho-D-glycerate. ATP + 3-Phospho-D-glycerate <=> ADP + 3-Phospho-D-glyceroyl phosphate (R01512, EC 2.7.2.3). Catalysed by phosphoglycerate kinase: pgk (SP_0499).
8) 3-Phospho-D-glycerate <=> 2-Phospho-D-glycerate. 2-Phospho-D-glycerate <=> 3-Phospho-D-glycerate (R01518, EC 5.4.2.11). Catalysed by 2,3-bisphosphoglycerate-dependent phosphoglycerate mutase: gpmA (SP_1655).
9) 2-Phospho-D-glycerate <=> Phosphoenolpyruvate. 2-Phospho-D-glycerate <=> Phosphoenolpyruvate + H2O (R00658, EC 4.2.1.11). Catalysed by enolase 1/2/3: eno (SP_1128).
10) Phosphoenolpyruvate <=> Pyruvate. ATP + Pyruvate <=> ADP + Phosphoenolpyruvate (R00200, EC 2.7.1.40). Catalysed by pyruvate kinase: pyk (SP_0897).

Riboflavin biosynthesis, plants and bacteria, GTP => riboflavin/FMN/FAD (module M00125, complete in this genome):
1) GTP <=> 2,5-Diamino-6-(5-phospho-D-ribosylamino)pyrimidin-4(3H)-one. GTP + 4 H2O <=> Formate + 2,5-Diamino-6-(5-phospho-D-ribosylamino)pyrimidin-4(3H)-one + 2 Orthophosphate (R00425, EC 3.5.4.25). Catalysed by 3,4-dihydroxy 2-butanone 4-phosphate synthase / GTP cyclohydrolase II: ribAB (SP_0176).
2) 2,5-Diamino-6-(5-phospho-D-ribosylamino)pyrimidin-4(3H)-one <=> 5-Amino-6-(5'-phosphoribosylamino)uracil. 2,5-Diamino-6-(5-phospho-D-ribosylamino)pyrimidin-4(3H)-one + H2O <=> 5-Amino-6-(5'-phosphoribosylamino)uracil + Ammonia (R03459, EC 3.5.4.26). Catalysed by diaminohydroxyphosphoribosylaminopyrimidine deaminase / 5-amino-6-(5-phosphoribosylamino)uracil reductase: ribD (SP_0178).
3) 5-Amino-6-(5'-phosphoribosylamino)uracil <=> 5-Amino-6-(5'-phospho-D-ribitylamino)uracil. 5-Amino-6-(5'-phospho-D-ribitylamino)uracil + NADP+ <=> 5-Amino-6-(5'-phosphoribosylamino)uracil + NADPH + H+ (R03458, EC 1.1.1.193). Catalysed by diaminohydroxyphosphoribosylaminopyrimidine deaminase / 5-amino-6-(5-phosphoribosylamino)uracil reductase: ribD.
4) 5-Amino-6-(5'-phospho-D-ribitylamino)uracil <=> 5-Amino-6-(1-D-ribitylamino)uracil. 5-Amino-6-(5'-phospho-D-ribitylamino)uracil + H2O <=> 5-Amino-6-(1-D-ribitylamino)uracil + Orthophosphate (R07280, EC 3.1.3.104). Catalysed by 5-amino-6-(5-phospho-D-ribitylamino)uracil phosphatase: SP_0286.
5) New starting compound: D-Ribulose 5-phosphate <=> L-3,4-Dihydroxybutan-2-one 4-phosphate. D-Ribulose 5-phosphate <=> L-3,4-Dihydroxybutan-2-one 4-phosphate + Formate (R07281, EC 4.1.99.12). Catalysed by 3,4-dihydroxy 2-butanone 4-phosphate synthase / GTP cyclohydrolase II: ribAB.
6) 5-Amino-6-(1-D-ribitylamino)uracil + L-3,4-Dihydroxybutan-2-one 4-phosphate <=> 6,7-Dimethyl-8-(D-ribityl)lumazine. 5-Amino-6-(1-D-ribitylamino)uracil + L-3,4-Dihydroxybutan-2-one 4-phosphate <=> 6,7-Dimethyl-8-(D-ribityl)lumazine + 2 H2O + Orthophosphate (R04457, EC 2.5.1.78). Catalysed by 6,7-dimethyl-8-ribityllumazine synthase: SP_0175.
7) 6,7-Dimethyl-8-(D-ribityl)lumazine <=> Riboflavin. 2 6,7-Dimethyl-8-(D-ribityl)lumazine <=> Riboflavin + 5-Amino-6-(1-D-ribitylamino)uracil (R00066, EC 2.5.1.9). Catalysed by riboflavin synthase: ribE (SP_0177).
8) Riboflavin <=> FMN. ATP + Riboflavin <=> ADP + FMN (R00549, EC 2.7.1.26). Catalysed by riboflavin kinase / FMN adenylyltransferase: SP_1110.
9) FMN <=> FAD. ATP + FMN <=> Diphosphate + FAD (R00161, EC 2.7.7.2). Catalysed by riboflavin kinase / FMN adenylyltransferase: SP_1110.

Methionine biosynthesis, aspartate => homoserine => methionine (module M00017, complete in this genome):
1) L-Aspartate <=> 4-Phospho-L-aspartate. ATP + L-Aspartate <=> ADP + 4-Phospho-L-aspartate (R00480, EC 2.7.2.4). Catalysed by aspartate kinase: SP_0413.
2) 4-Phospho-L-aspartate <=> L-Aspartate 4-semialdehyde. L-Aspartate 4-semialdehyde + Orthophosphate + NADP+ <=> 4-Phospho-L-aspartate + NADPH + H+ (R02291, EC 1.2.1.11). Catalysed by aspartate-semialdehyde dehydrogenase: asd (SP_1013).
3) L-Aspartate 4-semialdehyde <=> L-Homoserine. L-Homoserine + NAD+ <=> L-Aspartate 4-semialdehyde + NADH + H+ (R01773, EC 1.1.1.3). Catalysed by homoserine dehydrogenase: hom (SP_1361). Alternatively: L-Homoserine + NADP+ <=> L-Aspartate 4-semialdehyde + NADPH + H+ (R01775, EC 1.1.1.3). Catalysed by homoserine dehydrogenase: hom.
4) L-Homoserine <=> O-Succinyl-L-homoserine. Succinyl-CoA + L-Homoserine <=> CoA + O-Succinyl-L-homoserine (R01777, EC 2.3.1.46). Catalysed by homoserine O-succinyltransferase/O-acetyltransferase: metA (SP_1576).
5) O-Succinyl-L-homoserine <=> L-Cystathionine. O-Succinyl-L-homoserine + L-Cysteine <=> L-Cystathionine + Succinate (R03260, EC 2.5.1.48). Catalysed by cystathionine gamma-synthase: SP_1525.
6) From the product of step 3: L-Homoserine <=> O-Phospho-L-homoserine. ATP + L-Homoserine <=> ADP + O-Phospho-L-homoserine (R01771, EC 2.7.1.39). Catalysed by homoserine kinase: thrB (SP_1360).
7) O-Phospho-L-homoserine <=> L-Cystathionine. Reaction R13363. No gene is listed for this step.
8) L-Cystathionine <=> L-Homocysteine. L-Cystathionine + H2O <=> L-Homocysteine + Ammonia + Pyruvate (R01286, EC 4.4.1.13). Catalysed by cysteine-S-conjugate beta-lyase: SP_1524.
9) L-Homocysteine <=> L-Methionine. 5-Methyltetrahydropteroyltri-L-glutamate + L-Homocysteine <=> Tetrahydropteroyltri-L-glutamate + L-Methionine (R04405, EC 2.1.1.14). Catalysed by 5-methyltetrahydropteroyltriglutamate--homocysteine methyltransferase: metE (SP_0585).

Deoxyribonucleotide biosynthesis, ADP/GDP/CDP/UDP => dATP/dGTP/dCTP/dUTP (module M00053, complete in this genome):
1) ADP <=> dADP. dADP + Thioredoxin disulfide + H2O <=> Thioredoxin + ADP (R02017, EC 1.17.4.1). Catalysed by ribonucleoside-diphosphate reductase alpha chain: nrdE (SP_1179); ribonucleoside-diphosphate reductase beta chain: nrdF (SP_1180).
2) dADP <=> dATP. ATP + dADP <=> ADP + dATP (R01137, EC 2.7.4.6). Catalysed by nucleoside-diphosphate kinase: ndk (SP_1959).
3) New starting compound: GDP <=> dGDP. dGDP + Thioredoxin disulfide + H2O <=> GDP + Thioredoxin (R02019, EC 1.17.4.1). Catalysed by ribonucleoside-diphosphate reductase alpha chain: nrdE; ribonucleoside-diphosphate reductase beta chain: nrdF.
4) dGDP <=> dGTP. ATP + dGDP <=> ADP + dGTP (R01857, EC 2.7.4.6). Catalysed by nucleoside-diphosphate kinase: ndk.
5) New starting compound: CDP <=> dCDP. dCDP + Thioredoxin disulfide + H2O <=> Thioredoxin + CDP (R02024, EC 1.17.4.1). Catalysed by ribonucleoside-diphosphate reductase alpha chain: nrdE; ribonucleoside-diphosphate reductase beta chain: nrdF.
6) dCDP <=> dCTP. ATP + dCDP <=> ADP + dCTP (R02326, EC 2.7.4.6). Catalysed by nucleoside-diphosphate kinase: ndk.
7) New starting compound: UDP <=> dUDP. dUDP + Thioredoxin disulfide + H2O <=> Thioredoxin + UDP (R02018, EC 1.17.4.1). Catalysed by ribonucleoside-diphosphate reductase alpha chain: nrdE; ribonucleoside-diphosphate reductase beta chain: nrdF.
8) dUDP <=> dUTP. ATP + dUDP <=> ADP + dUTP (R02331, EC 2.7.4.6). Catalysed by nucleoside-diphosphate kinase: ndk.

UDP-MurNAc biosynthesis, Fru-6P => UDP-MurNAc (module M00995, complete in this genome):
1) D-Fructose 6-phosphate <=> D-Glucosamine 6-phosphate. L-Glutamine + D-Fructose 6-phosphate <=> L-Glutamate + D-Glucosamine 6-phosphate (R00768, EC 2.6.1.16). Catalysed by glutamine---fructose-6-phosphate transaminase (isomerizing): glmS (SP_0266).
2) D-Glucosamine 6-phosphate <=> alpha-D-Glucosamine 1-phosphate. alpha-D-Glucosamine 1-phosphate <=> D-Glucosamine 6-phosphate (R02060, EC 5.4.2.10). Catalysed by phosphoglucosamine mutase: SP_1559.
3) alpha-D-Glucosamine 1-phosphate <=> N-Acetyl-alpha-D-glucosamine 1-phosphate. Acetyl-CoA + alpha-D-Glucosamine 1-phosphate <=> CoA + N-Acetyl-alpha-D-glucosamine 1-phosphate (R05332, EC 2.3.1.157). Catalysed by bifunctional UDP-N-acetylglucosamine pyrophosphorylase / glucosamine-1-phosphate N-acetyltransferase: glmU (SP_0988).
4) N-Acetyl-alpha-D-glucosamine 1-phosphate <=> UDP-N-acetyl-alpha-D-glucosamine. UTP + N-Acetyl-alpha-D-glucosamine 1-phosphate <=> Diphosphate + UDP-N-acetyl-alpha-D-glucosamine (R00416, EC 2.7.7.23). Catalysed by bifunctional UDP-N-acetylglucosamine pyrophosphorylase / glucosamine-1-phosphate N-acetyltransferase: glmU.
5) UDP-N-acetyl-alpha-D-glucosamine <=> UDP-N-acetyl-3-(1-carboxyvinyl)-D-glucosamine. Phosphoenolpyruvate + UDP-N-acetyl-alpha-D-glucosamine <=> UDP-N-acetyl-3-(1-carboxyvinyl)-D-glucosamine + Orthophosphate (R00660, EC 2.5.1.7). Catalysed by UDP-N-acetylglucosamine 1-carboxyvinyltransferase: murA-1 (SP_1081), murA-2 (SP_1966).
6) UDP-N-acetyl-3-(1-carboxyvinyl)-D-glucosamine <=> UDP-N-acetylmuramate. UDP-N-acetylmuramate + NAD+ <=> UDP-N-acetyl-3-(1-carboxyvinyl)-D-glucosamine + NADH + H+ (R03191, EC 1.3.1.98). Catalysed by UDP-N-acetylmuramate dehydrogenase: murB (SP_1390). Alternatively: UDP-N-acetylmuramate + NADP+ <=> UDP-N-acetyl-3-(1-carboxyvinyl)-D-glucosamine + NADPH + H+ (R03192, EC 1.3.1.98). Catalysed by UDP-N-acetylmuramate dehydrogenase: murB.

Tryptophan biosynthesis, chorismate => tryptophan (module M00023, complete in this genome):
1) Chorismate <=> Anthranilate. Chorismate + Ammonia <=> Anthranilate + Pyruvate + H2O (R00985, EC 4.1.3.27). Catalysed by anthranilate synthase component I: trpE (SP_1817); anthranilate synthase component II: trpG (SP_1816). Alternatively: Chorismate + L-Glutamine <=> Anthranilate + Pyruvate + L-Glutamate (R00986, EC 4.1.3.27). Catalysed by anthranilate synthase component I: trpE; anthranilate synthase component II: trpG.
2) Anthranilate <=> N-(5-Phospho-D-ribosyl)anthranilate. N-(5-Phospho-D-ribosyl)anthranilate + Diphosphate <=> Anthranilate + 5-Phospho-alpha-D-ribose 1-diphosphate (R01073, EC 2.4.2.18). Catalysed by anthranilate phosphoribosyltransferase: trpD (SP_1815).
3) N-(5-Phospho-D-ribosyl)anthranilate <=> 1-(2-Carboxyphenylamino)-1-deoxy-D-ribulose 5-phosphate (R03509, EC 5.3.1.24). Catalysed by phosphoribosylanthranilate isomerase: trpF (SP_1813).
4) 1-(2-Carboxyphenylamino)-1-deoxy-D-ribulose 5-phosphate <=> Indoleglycerol phosphate. 1-(2-Carboxyphenylamino)-1-deoxy-D-ribulose 5-phosphate <=> Indoleglycerol phosphate + CO2 + H2O (R03508, EC 4.1.1.48). Catalysed by indole-3-glycerol phosphate synthase: trpC (SP_1814).
5) Indoleglycerol phosphate <=> L-Tryptophan. L-Serine + Indoleglycerol phosphate <=> L-Tryptophan + D-Glyceraldehyde 3-phosphate + H2O (R02722, EC 4.2.1.20). Catalysed by tryptophan synthase alpha chain: trpA (SP_1811); tryptophan synthase beta chain: trpB (SP_1812).

Pyrimidine deoxyribonucleotide biosynthesis, UDP => dTTP (module M00938, complete in this genome):
1) UDP <=> dUDP. Reaction R02018 (nrdE, nrdF), as in step 7 of module M00053.
2) dUDP <=> dUTP. Reaction R02331 (ndk), as in step 8 of module M00053.
3) dUTP <=> dUMP. dUTP + H2O <=> dUMP + Diphosphate (R02100, EC 3.6.1.23). Catalysed by dUTP diphosphatase: SP_0021.
4) dUMP <=> dTMP. dUMP + 5,10-Methylenetetrahydrofolate <=> Dihydrofolate + dTMP (R02101, EC 2.1.1.45). Catalysed by thymidylate synthase: thyA (SP_0669).
5) dTMP <=> dTDP. ATP + dTMP <=> ADP + dTDP (R02094, EC 2.7.4.9). Catalysed by dTMP kinase: tmk (SP_0935).
6) dTDP <=> dTTP. ATP + dTDP <=> ADP + dTTP (R02093, EC 2.7.4.6). Catalysed by nucleoside-diphosphate kinase: ndk.

Guanine ribonucleotide biosynthesis, IMP => GDP,GTP (module M00050, complete in this genome):
1) IMP <=> Xanthosine 5'-phosphate. IMP + NAD+ + H2O <=> Xanthosine 5'-phosphate + NADH + H+ (R01130, EC 1.1.1.205). Catalysed by IMP dehydrogenase: guaB (SP_2228).
2) Xanthosine 5'-phosphate <=> GMP. ATP + Xanthosine 5'-phosphate + Ammonia <=> AMP + Diphosphate + GMP (R01230, EC 6.3.5.2). Catalysed by GMP synthase (glutamine-hydrolysing): guaA (SP_1445). Alternatively: ATP + Xanthosine 5'-phosphate + L-Glutamine + H2O <=> AMP + Diphosphate + GMP + L-Glutamate (R01231, EC 6.3.5.2). Catalysed by GMP synthase (glutamine-hydrolysing): guaA.
3) GMP <=> GDP. ATP + GMP <=> ADP + GDP (R00332, EC 2.7.4.8). Catalysed by guanylate kinase: gmk (SP_1738).
4) GDP <=> GTP. ATP + GDP <=> ADP + GTP (R00330, EC 2.7.4.6). Catalysed by nucleoside-diphosphate kinase: ndk.

Pyrimidine ribonucleotide biosynthesis, UMP => UDP/UTP,CDP/CTP (module M00052, complete in this genome):
1) UMP <=> UDP. ATP + UMP <=> ADP + UDP (R00158, EC 2.7.4.22). Catalysed by uridylate kinase: pyrH (SP_0944).
2) UDP <=> UTP. ATP + UDP <=> ADP + UTP (R00156, EC 2.7.4.6). Catalysed by nucleoside-diphosphate kinase: ndk.
3) UTP <=> CTP. ATP + UTP + Ammonia <=> ADP + Orthophosphate + CTP (R00571, EC 6.3.4.2). Catalysed by CTP synthase: pyrG (SP_0494). Alternatively: ATP + UTP + L-Glutamine + H2O <=> ADP + Orthophosphate + CTP + L-Glutamate (R00573, EC 6.3.4.2). Catalysed by CTP synthase: pyrG.
4) CTP <=> CDP. ATP + CDP <=> ADP + CTP (R00570, EC 2.7.4.6). Catalysed by nucleoside-diphosphate kinase: ndk.

Pentose phosphate pathway, oxidative phase, glucose-6P => ribulose-5P (module M00006, complete in this genome):
1) beta-D-Glucose 6-phosphate <=> D-Glucono-1,5-lactone 6-phosphate. beta-D-Glucose 6-phosphate + NADP+ <=> D-Glucono-1,5-lactone 6-phosphate + NADPH + H+ (R02736, EC 1.1.1.363, 1.1.1.49). Catalysed by glucose-6-phosphate 1-dehydrogenase: zwf (SP_1243). Alternatively: beta-D-Glucose 6-phosphate + NAD+ <=> D-Glucono-1,5-lactone 6-phosphate + NADH + H+ (R10907, EC 1.1.1.363). Catalysed by glucose-6-phosphate 1-dehydrogenase: zwf.
2) D-Glucono-1,5-lactone 6-phosphate <=> 6-Phospho-D-gluconate. D-Glucono-1,5-lactone 6-phosphate + H2O <=> 6-Phospho-D-gluconate (R02035, EC 3.1.1.31). Catalysed by 6-phosphogluconolactonase: SP_1506.
3) 6-Phospho-D-gluconate <=> D-Ribulose 5-phosphate. 6-Phospho-D-gluconate + NADP+ <=> D-Ribulose 5-phosphate + CO2 + NADPH + H+ (R01528, EC 1.1.1.44). Catalysed by 6-phosphogluconate dehydrogenase: gnd (SP_0375). Alternatively: 6-Phospho-D-gluconate + NAD+ <=> D-Ribulose 5-phosphate + CO2 + NADH + H+ (R10221, EC 1.1.1.343). Catalysed by 6-phosphogluconate dehydrogenase: gnd.

Ascorbate degradation, ascorbate => D-xylulose-5P (module M00550, complete in this genome):
1) Ascorbate <=> L-Ascorbate 6-phosphate. Protein N(pi)-phospho-L-histidine + Ascorbate <=> Protein histidine + L-Ascorbate 6-phosphate (R07671, EC 2.7.1.194). Catalysed by ascorbate PTS system EIIA or EIIAB component: SP_2036; ascorbate PTS system EIIB component: SP_2037, SP_2130; ascorbate PTS system EIIC component: SP_2038, SP_2129.
2) L-Ascorbate 6-phosphate <=> 3-Dehydro-L-gulonate 6-phosphate. L-Ascorbate 6-phosphate + H2O <=> 3-Dehydro-L-gulonate 6-phosphate (R07677, EC 3.1.1.-). Catalysed by L-ascorbate 6-phosphate lactonase: SP_2031.
3) 3-Dehydro-L-gulonate 6-phosphate <=> L-Xylulose 5-phosphate. 3-Dehydro-L-gulonate 6-phosphate + H+ <=> L-Xylulose 5-phosphate + CO2 (R07125, EC 4.1.1.85). Catalysed by 3-dehydro-L-gulonate-6-phosphate decarboxylase: SP_2035.
4) L-Xylulose 5-phosphate <=> L-Ribulose 5-phosphate. L-Ribulose 5-phosphate <=> L-Xylulose 5-phosphate (R03244, EC 5.1.3.22). Catalysed by L-ribulose-5-phosphate 3-epimerase: SP_2034.
5) L-Ribulose 5-phosphate <=> D-Xylulose 5-phosphate (R05850, EC 5.1.3.4). Catalysed by L-ribulose-5-phosphate 4-epimerase: SP_2033.

Adenine ribonucleotide biosynthesis, IMP => ADP,ATP (module M00049, complete in this genome):
1) IMP <=> N6-(1,2-Dicarboxyethyl)-AMP. GTP + IMP + L-Aspartate <=> GDP + Orthophosphate + N6-(1,2-Dicarboxyethyl)-AMP (R01135, EC 6.3.4.4). Catalysed by adenylosuccinate synthase: purA (SP_0019).
2) N6-(1,2-Dicarboxyethyl)-AMP <=> AMP. N6-(1,2-Dicarboxyethyl)-AMP <=> Fumarate + AMP (R01083, EC 4.3.2.2). Catalysed by adenylosuccinate lyase: purB.
3) AMP <=> ADP. ATP + AMP <=> 2 ADP (R00127, EC 2.7.4.3). Catalysed by adenylate kinase: adk (SP_0231).
4) ADP <=> ATP. ATP + NDP <=> ADP + Nucleoside triphosphate (R00331, EC 2.7.4.6). Catalysed by nucleoside-diphosphate kinase: ndk.

C1-unit interconversion, prokaryotes (module M00140, complete in this genome):
1) Tetrahydrofolate <=> 5,10-Methylenetetrahydrofolate. 5,10-Methylenetetrahydrofolate + Glycine + H2O <=> Tetrahydrofolate + L-Serine (R00945, EC 2.1.2.1). Catalysed by glycine hydroxymethyltransferase: glyA (SP_1024).
2) 5,10-Methylenetetrahydrofolate <=> 5,10-Methenyltetrahydrofolate. 5,10-Methylenetetrahydrofolate + NADP+ <=> 5,10-Methenyltetrahydrofolate + NADPH (R01220, EC 1.5.1.5). Catalysed by methylenetetrahydrofolate dehydrogenase (NADP+) / methenyltetrahydrofolate cyclohydrolase: folD (SP_0825).
3) 5,10-Methenyltetrahydrofolate <=> 10-Formyltetrahydrofolate. 5,10-Methenyltetrahydrofolate + H2O <=> 10-Formyltetrahydrofolate + H+ (R01655, EC 3.5.4.9). Catalysed by methylenetetrahydrofolate dehydrogenase (NADP+) / methenyltetrahydrofolate cyclohydrolase: folD.
4) 10-Formyltetrahydrofolate <=> Tetrahydrofolate. Tetrahydrofolate + Formate + ATP <=> ADP + Orthophosphate + 10-Formyltetrahydrofolate (R00943, EC 6.3.4.3). Catalysed by formate--tetrahydrofolate ligase: fhs (SP_1229).

Coenzyme A biosynthesis, pantothenate => CoA (module M00120, complete in this genome):
1) Pantothenate <=> D-4'-Phosphopantothenate. ATP + Pantothenate <=> ADP + D-4'-Phosphopantothenate (R03018, EC 2.7.1.33). Catalysed by type I pantothenate kinase: coaA (SP_0839).
2) D-4'-Phosphopantothenate <=> (R)-4'-Phosphopantothenoyl-L-cysteine. CTP + D-4'-Phosphopantothenate + L-Cysteine <=> CMP + Diphosphate + (R)-4'-Phosphopantothenoyl-L-cysteine (R04231, EC 6.3.2.5). Catalysed by phosphopantothenate---cysteine ligase (CTP): SP_1230.
3) (R)-4'-Phosphopantothenoyl-L-cysteine <=> Pantetheine 4'-phosphate. (R)-4'-Phosphopantothenoyl-L-cysteine <=> Pantetheine 4'-phosphate + CO2 (R03269, EC 4.1.1.36). Catalysed by phosphopantothenoylcysteine decarboxylase: SP_1231.
4) Pantetheine 4'-phosphate <=> Dephospho-CoA. ATP + Pantetheine 4'-phosphate <=> Diphosphate + Dephospho-CoA (R03035, EC 2.7.7.3). Catalysed by pantetheine-phosphate adenylyltransferase: coaD (SP_1968).
5) Dephospho-CoA <=> CoA. ATP + Dephospho-CoA <=> ADP + CoA (R00130, EC 2.7.1.24). Catalysed by dephospho-CoA kinase: SP_0971.

Galactose degradation, Leloir pathway, galactose => alpha-D-glucose-1P (module M00632, complete in this genome):
1) D-Galactose <=> alpha-D-Galactose (R10619, EC 5.1.3.3). Catalysed by aldose 1-epimerase: galM (SP_0066).
2) alpha-D-Galactose <=> alpha-D-Galactose 1-phosphate. ATP + alpha-D-Galactose <=> ADP + alpha-D-Galactose 1-phosphate (R01092, EC 2.7.1.6). Catalysed by galactokinase: galK (SP_1853).
3) alpha-D-Galactose 1-phosphate + UDP-glucose <=> UDP-alpha-D-galactose + D-Glucose 1-phosphate. UDP-glucose + alpha-D-Galactose 1-phosphate <=> D-Glucose 1-phosphate + UDP-alpha-D-galactose (R00955, EC 2.7.7.12). Catalysed by UDPglucose--hexose-1-phosphate uridylyltransferase: galT-1 (SP_1829), galT-2 (SP_1852).
4) UDP-alpha-D-galactose <=> UDP-glucose. UDP-glucose <=> UDP-alpha-D-galactose (R00291, EC 5.1.3.2). Catalysed by UDP-glucose 4-epimerase: galE-1 (SP_1607), galE-2 (SP_1828), SP_1867.
